Purine catabolism in Gordonibacter pamelaeae
Subsystem of Gordonibacter_pamelaeae_7_10_1_bT_DSM_19378 (TobyL98/RP2_gutFBA), a genome-scale metabolic model of Gordonibacter pamelaeae. It holds 11 reactions and 5 genes.

1. 5aizc decarboxylase (5AIZCDC)
   H+ + 5-amino-1-(5-phospho-D-ribosyl)imidazole-4-carboxylate -> CO2 + 5-amino-1-(5-phospho-D-ribosyl)imidazole  (cytosol)
   Genes: 657308.3.peg.805

2. R06605 (unclear reaction, KEGG) (ALLTNRS)
   H+ + 5-Hydroxy-2-oxo-4-ureido-2,5-dihydro-1H-imidazole-5-carboxylate -> CO2 + (R)-Allantoin  (cytosol)

3. 2-oxo-4-hydroxy-4-carboxy-5-ureidoimidazoline decarboxylase (ALLTNS)
   H+ + 5-Hydroxy-2-oxo-4-ureido-2,5-dihydro-1H-imidazole-5-carboxylate -> CO2 + Allantoin  (cytosol)

4. RE3352 (RE3352C)
   H2O + 5-Hydroxyisourate <-> CO2 + Allantoin  (cytosol)

5. 5'-nucleotidase (IMP) (NTD11), EC 3.1.3.5, 3.1.3.99
   H2O + IMP -> phosphate + Inosine  (cytosol)
   Genes: 657308.3.peg.2242

6. purine-nucleoside phosphorylase (Inosine) (PUNP5), EC 2.4.2.1, 2.4.2.15
   phosphate + Inosine <-> Hypoxanthine + alpha-D-Ribose 1-phosphate  (cytosol)
   Genes: 657308.3.peg.2280

7. purine-nucleoside phosphorylase (Deoxyinosine) (PUNP6), EC 2.4.2.1, 2.4.2.4
   phosphate + Deoxyinosine <-> 2-Deoxy-D-ribose 1-phosphate + Hypoxanthine  (cytosol)
   Genes: 657308.3.peg.2280

8. purine-nucleoside phosphorylase (Deoxyadenosine) (PUNP2), EC 2.4.2.1
   phosphate + 2-deoxyadenosine <-> 2-Deoxy-D-ribose 1-phosphate + Adenine  (cytosol)
   Genes: 657308.3.peg.2280

9. purine-nucleoside phosphorylase (Deoxyguanosine) (PUNP4), EC 2.4.2.1, 2.4.2.4
   phosphate + Deoxyguanosine <-> 2-Deoxy-D-ribose 1-phosphate + Guanine  (cytosol)
   Genes: 657308.3.peg.2280

10. purine-nucleoside phosphorylase (Guanosine) (PUNP3), EC 2.4.2.1, 2.4.2.15
   phosphate + Guanosine <-> Guanine + alpha-D-Ribose 1-phosphate  (cytosol)
   Genes: 657308.3.peg.2280

11. Xanthine phosphoribosyltransferase, reversible (XPPTr)
   Diphosphate + Xanthosine 5'-phosphate <-> 5-Phospho-alpha-D-ribose 1-diphosphate + Xanthine  (cytosol)
   Genes: 657308.3.peg.1105 or 657308.3.peg.2191